fatty acid beta-oxidation II (peroxisome) in Campylobacter concisus
Subsystem of 199.248 (emmamglass/ProbioticsAndWomensHealth), a genome-scale metabolic model of Campylobacter concisus. It holds 3 reactions and 1 gene.
The model file names no subsystems; reactions are grouped by the subsystem or pathway that their identifiers have in BiGG, VMH, KEGG or MetaCyc, so a group may be only a fragment of its pathway.
Gene identifiers with a prefix, such as psyt:DSAG12_01122, appear to be sequence matches in KEGG and can belong to other species.

1. Acyl-Coa Oxidase (rxn35692_c), EC 1.3.3.6
   Myristoyl-CoA + O2 → (2E)-Tetradecenoyl-CoA + H2O2  (cytosol)
   Genes: psyt:DSAG12_01122

2. Acyl-Coa Oxidase (rxn35691_c), EC 1.3.3.6
   O2 + Palmitoyl-CoA → (2E)-Hexadecenoyl-CoA + H2O2  (cytosol)
   Genes: psyt:DSAG12_01122

3. Acyl-Coa Oxidase (rxn35693_c), EC 1.3.3.6
   Hexanoyl-CoA + O2 → (2E)-Hexenoyl-CoA + H2O2  (cytosol)
   Genes: psyt:DSAG12_01122